# Nicotinate and nicotinamide metabolism - Citrobacter sp. XT1-2-2
KEGG pathway cix00760
Organism: Citrobacter sp. XT1-2-2 (Prokaryotes > Bacteria > Enterobacteria > Citrobacter)
The steps and any description are KEGG's general ones. This genome's genes are matched to them by orthology.
Only part of this genome's gene assignments is listed here.
Class: Metabolism > Metabolism of cofactors and vitamins

[NAD biosynthesis, aspartate => quinolinate => NAD (module M00115, complete in this genome)]
(1) L-Aspartate => Iminoaspartate. L-Aspartate + Oxygen <=> Iminoaspartate + Hydrogen peroxide (R00481, EC 1.4.3.16). Catalysed by L-aspartate oxidase: nadB (M4I31_06250).
(2) Iminoaspartate => Quinolinate. Quinolinate + 2 H2O + Orthophosphate <=> Iminoaspartate + Glycerone phosphate (R04292, EC 2.5.1.72). Catalysed by quinolinate synthase: nadA (M4I31_15865).
(3) Quinolinate => Nicotinate D-ribonucleotide. Nicotinate D-ribonucleotide + Diphosphate + CO2 <=> Quinolinate + 5-Phospho-alpha-D-ribose 1-diphosphate (R03348, EC 2.4.2.19). Catalysed by nicotinate-nucleotide pyrophosphorylase (carboxylating): nadC (M4I31_19625).
(4) Nicotinate D-ribonucleotide <=> Deamino-NAD+. ATP + Nicotinate D-ribonucleotide <=> Diphosphate + Deamino-NAD+ (R03005, EC 2.7.7.1, 2.7.7.18). Catalysed by nicotinate-nucleotide adenylyltransferase: nadD (M4I31_16375); HTH-type transcriptional regulator, transcriptional repressor of NAD biosynthesis genes: nadR (M4I31_20235).
(5) Deamino-NAD+ => NAD+. ATP + Deamino-NAD+ + Ammonia <=> AMP + Diphosphate + NAD+ (R00189, EC 6.3.1.5). Catalysed by NAD+ synthase: nadE (M4I31_13325).

[Further reactions]
* Succinate semialdehyde => Succinate. Succinate semialdehyde + NAD+ + H2O <=> Succinate + NADH + H+ (R00713, EC 1.2.1.16, 1.2.1.24). Catalysed by succinate-semialdehyde dehydrogenase / glutarate-semialdehyde dehydrogenase: gabD (M4I31_05515); succinate-semialdehyde dehydrogenase: sad (M4I31_11910).
* Succinate semialdehyde => Succinate. Succinate semialdehyde + NADP+ + H2O <=> Succinate + NADPH + H+ (R00714, EC 1.2.1.16, 1.2.1.79). Catalysed by succinate-semialdehyde dehydrogenase / glutarate-semialdehyde dehydrogenase: gabD; succinate-semialdehyde dehydrogenase: sad.
* Nicotinate D-ribonucleotide <=> Nicotinate. Nicotinate D-ribonucleotide + Diphosphate + ADP + Orthophosphate <=> Nicotinate + 5-Phospho-alpha-D-ribose 1-diphosphate + ATP + H2O + H+ (R01724, EC 6.3.4.21). Catalysed by nicotinate phosphoribosyltransferase: pncB (M4I31_15015).
* Nicotinate D-ribonucleotide => Nicotinate D-ribonucleoside. Nicotinate D-ribonucleotide + H2O <=> Nicotinate D-ribonucleoside + Orthophosphate (R03346, EC 3.1.3.5). Catalysed by 5'-nucleotidase: nagD (M4I31_16255); 5'/3'-nucleotidase: surE (M4I31_04885); 5'-nucleotidase / UDP-sugar diphosphatase: ushA (M4I31_17480).
* Nicotinate D-ribonucleoside <=> Nicotinate. Nicotinate D-ribonucleoside + Orthophosphate <=> Nicotinate + alpha-D-Ribose 1-phosphate + H+ (R02295, EC 2.4.2.1). Catalysed by purine-nucleoside phosphorylase: xapA (M4I31_07075); purine-nucleoside phosphorylase: deoD (M4I31_20260).
* Deamino-NAD+ => Nicotinate D-ribonucleotide. Deamino-NAD+ + H2O <=> AMP + Nicotinate D-ribonucleotide (R03004, EC 3.6.1.22, 3.6.1.9). Catalysed by NAD+ diphosphatase: nudC (M4I31_22375); nucleoside triphosphate diphosphatase: mazG (M4I31_04785).
* Nicotinamide => Nicotinate. Nicotinamide + H2O <=> Nicotinate + Ammonia (R01268, EC 3.5.1.19). Catalysed by nicotinamidase/pyrazinamidase: pncA (M4I31_13465).
* NAD+ => Nicotinamide D-ribonucleotide. NAD+ + H2O <=> AMP + Nicotinamide D-ribonucleotide (R00103, EC 3.6.1.22, 3.6.1.9). Catalysed by NAD+ diphosphatase: nudC; nucleoside triphosphate diphosphatase: mazG.
* Nicotinamide D-ribonucleotide <=> NAD+. ATP + Nicotinamide D-ribonucleotide <=> Diphosphate + NAD+ (R00137, EC 2.7.7.1, 2.7.7.18). Catalysed by nicotinate-nucleotide adenylyltransferase: nadD; HTH-type transcriptional regulator, transcriptional repressor of NAD biosynthesis genes: nadR.
* NAD+ => NADP+. ATP + NAD+ <=> ADP + NADP+ (R00104, EC 2.7.1.23). Catalysed by NAD+ kinase: nadK (M4I31_05830).
* NAD+ <=> NADP+. NADPH + NAD+ <=> NADP+ + NADH (R00112, EC 1.6.1.1). Catalysed by NAD(P) transhydrogenase: sthA (M4I31_22560).
* NAD+ => Nicotinamide. NAD+ + Histone N6-acetyl-L-lysine + H2O <=> Nicotinamide + Histone-L-lysine + O-Acetyl-ADP-ribose + H+ (R10633, EC 2.3.1.286). Catalysed by NAD-dependent protein deacetylase/lipoamidase: cobB (M4I31_13960).
* NAD+ => Nicotinamide. NAD+ + Protein N6-acetyl-L-lysine + H2O <=> Nicotinamide + Protein lysine + O-Acetyl-ADP-ribose + H+ (R10634, EC 2.3.1.286). Catalysed by NAD-dependent protein deacetylase/lipoamidase: cobB.
* NAD+ <=> NADP+. NADPH + NAD+ + H+ <=> NADP+ + NADH + H+ (R13176, EC 7.1.1.1). Catalysed by proton-translocating NAD(P)+ transhydrogenase subunit alpha: pntA (M4I31_12175); proton-translocating NAD(P)+ transhydrogenase subunit beta: pntB (M4I31_12170).
* Nicotinamide D-ribonucleotide <=> Nicotinamide. Nicotinamide D-ribonucleotide + Diphosphate <=> Nicotinamide + 5-Phospho-alpha-D-ribose 1-diphosphate (R01271, EC 2.4.2.12). Catalysed by nicotinamide phosphoribosyltransferase: M4I31_01850.
* Nicotinamide D-ribonucleotide => Nicotinate D-ribonucleotide. Nicotinamide D-ribonucleotide + H2O <=> Nicotinate D-ribonucleotide + Ammonia (R02322, EC 3.5.1.42). Catalysed by nicotinamide-nucleotide amidase: pncC (M4I31_05310).
* Nicotinamide D-ribonucleotide => Nicotinamide-beta-riboside. Nicotinamide D-ribonucleotide + H2O <=> Nicotinamide-beta-riboside + Orthophosphate (R02323, EC 3.1.3.5). Catalysed by 5'-nucleotidase: nagD; 5'/3'-nucleotidase: surE; 5'-nucleotidase / UDP-sugar diphosphatase: ushA.
* Nicotinamide-beta-riboside <=> Nicotinamide. Nicotinamide-beta-riboside + Orthophosphate <=> Nicotinamide + alpha-D-Ribose 1-phosphate (R02294, EC 2.4.2.1). Catalysed by purine-nucleoside phosphorylase: xapA; purine-nucleoside phosphorylase: deoD.
* Nicotinamide-beta-riboside => Nicotinamide D-ribonucleotide. ATP + Nicotinamide-beta-riboside <=> ADP + Nicotinamide D-ribonucleotide (R02324, EC 2.7.1.22). Catalysed by HTH-type transcriptional regulator, transcriptional repressor of NAD biosynthesis genes: nadR.

[Modules complete in this genome]
* NAD biosynthesis, aspartate => quinolinate => NAD (M00115)
